A KEGG organism pathway
Organism: Deinococcus metallilatus (Prokaryotes > Bacteria > Deinococcota > Deinococcus)
Genes are placed on KEGG's reference pathway by orthology. The organism may not use every step.

Reaction sequence 1:
1. Acetyl-[acyl-carrier protein] + Malonyl-[acyl-carrier protein] => Acetoacetyl-[acp]. Acetyl-[acyl-carrier protein] + Malonyl-[acyl-carrier protein] <=> Acetoacetyl-[acp] + CO2 + Acyl-carrier protein (R04355, EC 2.3.1.179). Catalysed by 3-oxoacyl-[acyl-carrier-protein] synthase II: fabF (E5F05_08875).
2. Acetoacetyl-[acp] => (3R)-3-Hydroxybutanoyl-[acyl-carrier protein]. (3R)-3-Hydroxybutanoyl-[acyl-carrier protein] + NADP+ <=> Acetoacetyl-[acp] + NADPH + H+ (R04533, EC 1.1.1.100). Catalysed by 3-oxoacyl-[acyl-carrier protein] reductase: E5F05_00715, E5F05_08600, fabG (E5F05_08865), tmpR (E5F05_20440).
3. (3R)-3-Hydroxybutanoyl-[acyl-carrier protein] => But-2-enoyl-[acyl-carrier protein]. (3R)-3-Hydroxybutanoyl-[acyl-carrier protein] <=> But-2-enoyl-[acyl-carrier protein] + H2O (R04428, EC 4.2.1.59). Catalysed by 3-hydroxyacyl-[acyl-carrier-protein] dehydratase: fabZ (E5F05_14015).
4. But-2-enoyl-[acyl-carrier protein] => Butyryl-[acp]. Butyryl-[acp] + NAD+ <=> But-2-enoyl-[acyl-carrier protein] + NADH + H+ (R04429, EC 1.3.1.9). Catalysed by enoyl-[acyl-carrier protein] reductase I: E5F05_19810. Alternatively: Butyryl-[acp] + NADP+ <=> But-2-enoyl-[acyl-carrier protein] + NADPH + H+ (R04430, EC 1.3.1.10). Catalysed by enoyl-[acyl-carrier protein] reductase I: E5F05_19810.
5. Butyryl-[acp] + Malonyl-[acyl-carrier protein] => 3-Oxohexanoyl-[acp]. Butyryl-[acp] + Malonyl-[acyl-carrier protein] <=> 3-Oxohexanoyl-[acp] + CO2 + Acyl-carrier protein (R04952, EC 2.3.1.179). Catalysed by 3-oxoacyl-[acyl-carrier-protein] synthase II: fabF.
6. 3-Oxohexanoyl-[acp] => (3R)-3-Hydroxyhexanoyl-[acyl-carrier protein]. (3R)-3-Hydroxyhexanoyl-[acyl-carrier protein] + NADP+ <=> 3-Oxohexanoyl-[acp] + NADPH + H+ (R04953, EC 1.1.1.100). Catalysed by 3-oxoacyl-[acyl-carrier protein] reductase: E5F05_00715, E5F05_08600, fabG, tmpR.
7. (3R)-3-Hydroxyhexanoyl-[acyl-carrier protein] => trans-Hex-2-enoyl-[acp]. (3R)-3-Hydroxyhexanoyl-[acyl-carrier protein] <=> trans-Hex-2-enoyl-[acp] + H2O (R04954, EC 4.2.1.59). Catalysed by 3-hydroxyacyl-[acyl-carrier-protein] dehydratase: fabZ.
8. trans-Hex-2-enoyl-[acp] => Hexanoyl-[acp]. Hexanoyl-[acp] + NAD+ <=> trans-Hex-2-enoyl-[acp] + NADH + H+ (R04955, EC 1.3.1.9). Catalysed by enoyl-[acyl-carrier protein] reductase I: E5F05_19810. Alternatively: Hexanoyl-[acp] + NADP+ <=> trans-Hex-2-enoyl-[acp] + NADPH + H+ (R04956, EC 1.3.1.10). Catalysed by enoyl-[acyl-carrier protein] reductase I: E5F05_19810.
9. Hexanoyl-[acp] + Malonyl-[acyl-carrier protein] => 3-Oxooctanoyl-[acp]. Hexanoyl-[acp] + Malonyl-[acyl-carrier protein] <=> 3-Oxooctanoyl-[acp] + CO2 + Acyl-carrier protein (R04957, EC 2.3.1.179). Catalysed by 3-oxoacyl-[acyl-carrier-protein] synthase II: fabF.
10. 3-Oxooctanoyl-[acp] => (3R)-3-Hydroxyoctanoyl-[acyl-carrier protein]. (3R)-3-Hydroxyoctanoyl-[acyl-carrier protein] + NADP+ <=> 3-Oxooctanoyl-[acp] + NADPH + H+ (R04536, EC 1.1.1.100). Catalysed by 3-oxoacyl-[acyl-carrier protein] reductase: E5F05_00715, E5F05_08600, fabG, tmpR.
11. (3R)-3-Hydroxyoctanoyl-[acyl-carrier protein] => trans-Oct-2-enoyl-[acp]. (3R)-3-Hydroxyoctanoyl-[acyl-carrier protein] <=> trans-Oct-2-enoyl-[acp] + H2O (R04537, EC 4.2.1.59). Catalysed by 3-hydroxyacyl-[acyl-carrier-protein] dehydratase: fabZ.
12. trans-Oct-2-enoyl-[acp] => Octanoyl-[acp]. Octanoyl-[acp] + NAD+ <=> trans-Oct-2-enoyl-[acp] + NADH + H+ (R04958, EC 1.3.1.9). Catalysed by enoyl-[acyl-carrier protein] reductase I: E5F05_19810. Alternatively: Octanoyl-[acp] + NADP+ <=> trans-Oct-2-enoyl-[acp] + NADPH + H+ (R04959, EC 1.3.1.10). Catalysed by enoyl-[acyl-carrier protein] reductase I: E5F05_19810.
13. Octanoyl-[acp] + Malonyl-[acyl-carrier protein] => 3-Oxodecanoyl-[acp]. Octanoyl-[acp] + Malonyl-[acyl-carrier protein] <=> 3-Oxodecanoyl-[acp] + CO2 + Acyl-carrier protein (R04960, EC 2.3.1.179). Catalysed by 3-oxoacyl-[acyl-carrier-protein] synthase II: fabF.
14. 3-Oxodecanoyl-[acp] => (3R)-3-Hydroxydecanoyl-[acyl-carrier protein]. (3R)-3-Hydroxydecanoyl-[acyl-carrier protein] + NADP+ <=> 3-Oxodecanoyl-[acp] + NADPH (R04534, EC 1.1.1.100). Catalysed by 3-oxoacyl-[acyl-carrier protein] reductase: E5F05_00715, E5F05_08600, fabG, tmpR.
15. (3R)-3-Hydroxydecanoyl-[acyl-carrier protein] => trans-Dec-2-enoyl-[acp]. (3R)-3-Hydroxydecanoyl-[acyl-carrier protein] <=> trans-Dec-2-enoyl-[acp] + H2O (R04535, EC 4.2.1.59). Catalysed by 3-hydroxyacyl-[acyl-carrier-protein] dehydratase: fabZ.
16. trans-Dec-2-enoyl-[acp] => Decanoyl-[acp]. Decanoyl-[acp] + NAD+ <=> trans-Dec-2-enoyl-[acp] + NADH + H+ (R04961, EC 1.3.1.9). Catalysed by enoyl-[acyl-carrier protein] reductase I: E5F05_19810. Alternatively: Decanoyl-[acp] + NADP+ <=> trans-Dec-2-enoyl-[acp] + NADPH + H+ (R04962, EC 1.3.1.10). Catalysed by enoyl-[acyl-carrier protein] reductase I: E5F05_19810.
17. Decanoyl-[acp] + Malonyl-[acyl-carrier protein] => 3-Oxododecanoyl-[acp]. Decanoyl-[acp] + Malonyl-[acyl-carrier protein] <=> 3-Oxododecanoyl-[acp] + CO2 + Acyl-carrier protein (R04963, EC 2.3.1.179). Catalysed by 3-oxoacyl-[acyl-carrier-protein] synthase II: fabF.
18. 3-Oxododecanoyl-[acp] => (3R)-3-Hydroxydodecanoyl-[acyl-carrier protein]. (3R)-3-Hydroxydodecanoyl-[acyl-carrier protein] + NADP+ <=> 3-Oxododecanoyl-[acp] + NADPH + H+ (R04964, EC 1.1.1.100). Catalysed by 3-oxoacyl-[acyl-carrier protein] reductase: E5F05_00715, E5F05_08600, fabG, tmpR.
19. (3R)-3-Hydroxydodecanoyl-[acyl-carrier protein] => trans-Dodec-2-enoyl-[acp]. (3R)-3-Hydroxydodecanoyl-[acyl-carrier protein] <=> trans-Dodec-2-enoyl-[acp] + H2O (R04965, EC 4.2.1.59). Catalysed by 3-hydroxyacyl-[acyl-carrier-protein] dehydratase: fabZ.
20. trans-Dodec-2-enoyl-[acp] => Dodecanoyl-[acyl-carrier protein]. Dodecanoyl-[acyl-carrier protein] + NAD+ <=> trans-Dodec-2-enoyl-[acp] + NADH + H+ (R04724, EC 1.3.1.9). Catalysed by enoyl-[acyl-carrier protein] reductase I: E5F05_19810. Alternatively: Dodecanoyl-[acyl-carrier protein] + NADP+ <=> trans-Dodec-2-enoyl-[acp] + NADPH + H+ (R04725, EC 1.3.1.10). Catalysed by enoyl-[acyl-carrier protein] reductase I: E5F05_19810.
21. Dodecanoyl-[acyl-carrier protein] + Malonyl-[acyl-carrier protein] => 3-Oxotetradecanoyl-[acp]. Dodecanoyl-[acyl-carrier protein] + Malonyl-[acyl-carrier protein] <=> 3-Oxotetradecanoyl-[acp] + CO2 + Acyl-carrier protein (R04726, EC 2.3.1.179). Catalysed by 3-oxoacyl-[acyl-carrier-protein] synthase II: fabF.
22. 3-Oxotetradecanoyl-[acp] => (3R)-3-Hydroxytetradecanoyl-[acyl-carrier protein]. (3R)-3-Hydroxytetradecanoyl-[acyl-carrier protein] + NADP+ <=> 3-Oxotetradecanoyl-[acp] + NADPH + H+ (R04566, EC 1.1.1.100). Catalysed by 3-oxoacyl-[acyl-carrier protein] reductase: E5F05_00715, E5F05_08600, fabG, tmpR.
23. (3R)-3-Hydroxytetradecanoyl-[acyl-carrier protein] => trans-Tetradec-2-enoyl-[acp]. (3R)-3-Hydroxytetradecanoyl-[acyl-carrier protein] <=> trans-Tetradec-2-enoyl-[acp] + H2O (R04568, EC 4.2.1.59). Catalysed by 3-hydroxyacyl-[acyl-carrier-protein] dehydratase: fabZ.
24. trans-Tetradec-2-enoyl-[acp] => Tetradecanoyl-[acp]. Tetradecanoyl-[acp] + NAD+ <=> trans-Tetradec-2-enoyl-[acp] + NADH + H+ (R04966, EC 1.3.1.9). Catalysed by enoyl-[acyl-carrier protein] reductase I: E5F05_19810. Alternatively: Tetradecanoyl-[acp] + NADP+ <=> trans-Tetradec-2-enoyl-[acp] + NADPH + H+ (R04967, EC 1.3.1.10). Catalysed by enoyl-[acyl-carrier protein] reductase I: E5F05_19810.
25. Tetradecanoyl-[acp] + Malonyl-[acyl-carrier protein] => 3-Oxohexadecanoyl-[acp]. Tetradecanoyl-[acp] + Malonyl-[acyl-carrier protein] <=> 3-Oxohexadecanoyl-[acp] + CO2 + Acyl-carrier protein (R04968, EC 2.3.1.179). Catalysed by 3-oxoacyl-[acyl-carrier-protein] synthase II: fabF.
26. 3-Oxohexadecanoyl-[acp] => (3R)-3-Hydroxypalmitoyl-[acyl-carrier protein]. (3R)-3-Hydroxypalmitoyl-[acyl-carrier protein] + NADP+ <=> 3-Oxohexadecanoyl-[acp] + NADPH + H+ (R04543, EC 1.1.1.100). Catalysed by 3-oxoacyl-[acyl-carrier protein] reductase: E5F05_00715, E5F05_08600, fabG, tmpR.
27. (3R)-3-Hydroxypalmitoyl-[acyl-carrier protein] => trans-Hexadec-2-enoyl-[acp]. (3R)-3-Hydroxypalmitoyl-[acyl-carrier protein] <=> trans-Hexadec-2-enoyl-[acp] + H2O (R04544, EC 4.2.1.59). Catalysed by 3-hydroxyacyl-[acyl-carrier-protein] dehydratase: fabZ.
28. trans-Hexadec-2-enoyl-[acp] => Hexadecanoyl-[acp]. Hexadecanoyl-[acp] + NAD+ <=> trans-Hexadec-2-enoyl-[acp] + NADH + H+ (R04969, EC 1.3.1.9). Catalysed by enoyl-[acyl-carrier protein] reductase I: E5F05_19810. Alternatively: Hexadecanoyl-[acp] + NADP+ <=> trans-Hexadec-2-enoyl-[acp] + NADPH + H+ (R04970, EC 1.3.1.10). Catalysed by enoyl-[acyl-carrier protein] reductase I: E5F05_19810.

Reaction sequence 2 (genes listed for only part of it):
1. Acetyl-CoA => Malonyl-CoA. ATP + Acetyl-CoA + HCO3- <=> ADP + Orthophosphate + Malonyl-CoA (R00742, EC 6.4.1.2). Catalysed by acetyl-CoA carboxylase, biotin carboxylase subunit: accC (E5F05_09020); acetyl-CoA carboxylase carboxyl transferase subunit alpha: E5F05_19345; acetyl-CoA carboxylase carboxyl transferase subunit beta: E5F05_19350; acetyl-CoA carboxylase biotin carboxyl carrier protein: accB (E5F05_09025).
2. Malonyl-CoA => Malonyl-[acyl-carrier protein]. Malonyl-CoA + Acyl-carrier protein <=> CoA + Malonyl-[acyl-carrier protein] (R01626, EC 2.3.1.39). Catalysed by [acyl-carrier-protein] S-malonyltransferase: fabD (E5F05_08860).
3. From the substrate of step 1: Acetyl-CoA => Acetyl-[acyl-carrier protein]. Reaction R01624. No gene is listed for this step.
4. Acetyl-[acyl-carrier protein] + Malonyl-[acyl-carrier protein] => Acetoacetyl-[acp]. Reaction R04355 (fabF), as in step 1 of reaction sequence 1.
- Alternative to steps 3-4: Acetyl-CoA + Malonyl-[acyl-carrier protein] => Acetoacetyl-[acp]. Acetyl-CoA + Malonyl-[acyl-carrier protein] <=> Acetoacetyl-[acp] + CoA + CO2 (R10707, EC 2.3.1.180). Catalysed by 3-oxoacyl-[acyl-carrier-protein] synthase III: E5F05_08855.

Reaction sequence 3 (genes listed for only part of it):
1. Palmitoyl-CoA => trans-Hexadec-2-enoyl-CoA. Palmitoyl-CoA + FAD <=> trans-Hexadec-2-enoyl-CoA + FADH2 (R01279, EC 1.3.8.7). Catalysed by acyl-CoA dehydrogenase: E5F05_03315, E5F05_11585.
2. trans-Hexadec-2-enoyl-CoA <=> (S)-3-Hydroxyhexadecanoyl-CoA. Reaction R04738. No gene is listed for this step.
3. (S)-3-Hydroxyhexadecanoyl-CoA <=> 3-Oxopalmitoyl-CoA. (S)-3-Hydroxyhexadecanoyl-CoA + NAD+ <=> 3-Oxopalmitoyl-CoA + NADH + H+ (R04737, EC 1.1.1.35). Catalysed by 3-hydroxyacyl-CoA dehydrogenase: E5F05_14895, E5F05_15935.
4. 3-Oxopalmitoyl-CoA <=> Tetradecanoyl-CoA + Acetyl-CoA. Tetradecanoyl-CoA + Acetyl-CoA <=> CoA + 3-Oxopalmitoyl-CoA (R03991, EC 2.3.1.16). Catalysed by acetyl-CoA acyltransferase: E5F05_14885, E5F05_18385, E5F05_15920.
5. Tetradecanoyl-CoA => trans-Tetradec-2-enoyl-CoA. Tetradecanoyl-CoA + FAD <=> trans-Tetradec-2-enoyl-CoA + FADH2 (R03990, EC 1.3.8.7). Catalysed by acyl-CoA dehydrogenase: E5F05_03315, E5F05_11585.
6. trans-Tetradec-2-enoyl-CoA <=> (S)-3-Hydroxytetradecanoyl-CoA. Reaction R04740. No gene is listed for this step.
7. (S)-3-Hydroxytetradecanoyl-CoA <=> 3-Oxotetradecanoyl-CoA. (S)-3-Hydroxytetradecanoyl-CoA + NAD+ <=> 3-Oxotetradecanoyl-CoA + NADH (R04739, EC 1.1.1.35). Catalysed by 3-hydroxyacyl-CoA dehydrogenase: E5F05_14895, E5F05_15935.
8. 3-Oxotetradecanoyl-CoA <=> Lauroyl-CoA + Acetyl-CoA. Lauroyl-CoA + Acetyl-CoA <=> CoA + 3-Oxotetradecanoyl-CoA (R03858, EC 2.3.1.16). Catalysed by acetyl-CoA acyltransferase: E5F05_14885, E5F05_18385, E5F05_15920.
9. Lauroyl-CoA => 2-trans-Dodecenoyl-CoA. Lauroyl-CoA + FAD <=> 2-trans-Dodecenoyl-CoA + FADH2 (R03857, EC 1.3.8.7). Catalysed by acyl-CoA dehydrogenase: E5F05_03315, E5F05_11585.
10. 2-trans-Dodecenoyl-CoA <=> (S)-3-Hydroxydodecanoyl-CoA. Reaction R04170. No gene is listed for this step.
11. (S)-3-Hydroxydodecanoyl-CoA <=> 3-Oxododecanoyl-CoA. (S)-3-Hydroxydodecanoyl-CoA + NAD+ <=> 3-Oxododecanoyl-CoA + NADH + H+ (R04741, EC 1.1.1.35). Catalysed by 3-hydroxyacyl-CoA dehydrogenase: E5F05_14895, E5F05_15935.
12. 3-Oxododecanoyl-CoA <=> Decanoyl-CoA + Acetyl-CoA. Decanoyl-CoA + Acetyl-CoA <=> CoA + 3-Oxododecanoyl-CoA (R04742, EC 2.3.1.16). Catalysed by acetyl-CoA acyltransferase: E5F05_14885, E5F05_18385, E5F05_15920.
13. Decanoyl-CoA => trans-Dec-2-enoyl-CoA. Decanoyl-CoA + FAD <=> trans-Dec-2-enoyl-CoA + FADH2 (R04754, EC 1.3.8.7). Catalysed by acyl-CoA dehydrogenase: E5F05_03315, E5F05_11585.
14. trans-Dec-2-enoyl-CoA <=> (S)-Hydroxydecanoyl-CoA. Reaction R04744. No gene is listed for this step.
15. (S)-Hydroxydecanoyl-CoA <=> 3-Oxodecanoyl-CoA. (S)-Hydroxydecanoyl-CoA + NAD+ <=> 3-Oxodecanoyl-CoA + NADH + H+ (R04743, EC 1.1.1.35). Catalysed by 3-hydroxyacyl-CoA dehydrogenase: E5F05_14895, E5F05_15935.
16. 3-Oxodecanoyl-CoA <=> Octanoyl-CoA + Acetyl-CoA. Octanoyl-CoA + Acetyl-CoA <=> CoA + 3-Oxodecanoyl-CoA (R03778, EC 2.3.1.16). Catalysed by acetyl-CoA acyltransferase: E5F05_14885, E5F05_18385, E5F05_15920.
17. Octanoyl-CoA => trans-Oct-2-enoyl-CoA. Octanoyl-CoA + FAD <=> trans-Oct-2-enoyl-CoA + FADH2 (R03777, EC 1.3.8.7). Catalysed by acyl-CoA dehydrogenase: E5F05_03315, E5F05_11585.
18. trans-Oct-2-enoyl-CoA <=> (S)-3-Hydroxyoctanoyl-CoA. Reaction R04746. No gene is listed for this step.
19. (S)-3-Hydroxyoctanoyl-CoA <=> 3-Oxooctanoyl-CoA. (S)-3-Hydroxyoctanoyl-CoA + NAD+ <=> 3-Oxooctanoyl-CoA + NADH + H+ (R04745, EC 1.1.1.35). Catalysed by 3-hydroxyacyl-CoA dehydrogenase: E5F05_14895, E5F05_15935.
20. 3-Oxooctanoyl-CoA <=> Hexanoyl-CoA + Acetyl-CoA. Hexanoyl-CoA + Acetyl-CoA <=> CoA + 3-Oxooctanoyl-CoA (R04747, EC 2.3.1.16). Catalysed by acetyl-CoA acyltransferase: E5F05_14885, E5F05_18385, E5F05_15920.
21. Hexanoyl-CoA => trans-Hex-2-enoyl-CoA. Hexanoyl-CoA + FAD <=> trans-Hex-2-enoyl-CoA + FADH2 (R04751, EC 1.3.8.7). Catalysed by acyl-CoA dehydrogenase: E5F05_03315, E5F05_11585.
22. trans-Hex-2-enoyl-CoA <=> (S)-Hydroxyhexanoyl-CoA. Reaction R04749. No gene is listed for this step.
23. (S)-Hydroxyhexanoyl-CoA <=> 3-Oxohexanoyl-CoA. (S)-Hydroxyhexanoyl-CoA + NAD+ <=> 3-Oxohexanoyl-CoA + NADH + H+ (R04748, EC 1.1.1.35). Catalysed by 3-hydroxyacyl-CoA dehydrogenase: E5F05_14895, E5F05_15935.
24. 3-Oxohexanoyl-CoA <=> Butanoyl-CoA + Acetyl-CoA. Acetyl-CoA + Butanoyl-CoA <=> CoA + 3-Oxohexanoyl-CoA (R01177, EC 2.3.1.16, 2.3.1.9). Catalysed by acetyl-CoA C-acetyltransferase: E5F05_11320, E5F05_14885, E5F05_17960, E5F05_18385; acetyl-CoA acyltransferase: E5F05_14885, E5F05_18385, E5F05_15920.
25. Butanoyl-CoA <=> Crotonoyl-CoA. Butanoyl-CoA + FAD <=> FADH2 + Crotonoyl-CoA (R01175, EC 1.3.8.7). Catalysed by acyl-CoA dehydrogenase: E5F05_03315, E5F05_11585.
26. Crotonoyl-CoA <=> (S)-3-Hydroxybutanoyl-CoA. Reaction R03026. No gene is listed for this step.
27. (S)-3-Hydroxybutanoyl-CoA <=> Acetoacetyl-CoA. (S)-3-Hydroxybutanoyl-CoA + NAD+ <=> Acetoacetyl-CoA + NADH + H+ (R01975, EC 1.1.1.35). Catalysed by 3-hydroxyacyl-CoA dehydrogenase: E5F05_14895, E5F05_15935.
28. Acetoacetyl-CoA <=> Acetyl-CoA. 2 Acetyl-CoA <=> CoA + Acetoacetyl-CoA (R00238, EC 2.3.1.16, 2.3.1.9). Catalysed by acetyl-CoA C-acetyltransferase: E5F05_11320, E5F05_14885, E5F05_17960, E5F05_18385; acetyl-CoA acyltransferase: E5F05_14885, E5F05_18385, E5F05_15920.

Further reactions:
- Hexadecanoic acid => Palmitoyl-CoA. ATP + Hexadecanoic acid + CoA <=> AMP + Palmitoyl-CoA + Diphosphate (R01280, EC 6.2.1.3). Catalysed by long-chain-fatty-acid---CoA ligase: E5F05_13410.
- Hexadecanoyl-[acp] => 3-Oxostearoyl-[acp]. Hexadecanoyl-[acp] + Malonyl-[acyl-carrier protein] <=> 3-Oxostearoyl-[acp] + Acyl-carrier protein + CO2 (R07762, EC 2.3.1.179). Catalysed by 3-oxoacyl-[acyl-carrier-protein] synthase II: fabF.
- 3-Oxostearoyl-[acp] => (3R)-3-Hydroxyoctadecanoyl-[acyl-carrier protein]. 3-Oxostearoyl-[acp] + NADPH + H+ <=> (3R)-3-Hydroxyoctadecanoyl-[acyl-carrier protein] + NADP+ (R07763, EC 1.1.1.100). Catalysed by 3-oxoacyl-[acyl-carrier protein] reductase: E5F05_00715, E5F05_08600, fabG, tmpR.
- (3R)-3-Hydroxyoctadecanoyl-[acyl-carrier protein] => (2E)-Octadecenoyl-[acp]. (3R)-3-Hydroxyoctadecanoyl-[acyl-carrier protein] <=> (2E)-Octadecenoyl-[acp] + H2O (R07764, EC 2.3.1.-, 4.2.1.-). Catalysed by 3-hydroxyacyl-[acyl-carrier-protein] dehydratase: fabZ.
- (2E)-Octadecenoyl-[acp] => Octadecanoyl-[acyl-carrier protein]. (2E)-Octadecenoyl-[acp] + NADH + H+ <=> Octadecanoyl-[acyl-carrier protein] + NAD+ (R07765, EC 1.3.1.9). Catalysed by enoyl-[acyl-carrier protein] reductase I: E5F05_19810.
- Links Octadecanoyl-[acyl-carrier protein] and Oleoyl-[acyl-carrier protein]. Octadecanoyl-[acyl-carrier protein] + 2 Reduced ferredoxin + Oxygen + 2 H+ <=> Oleoyl-[acyl-carrier protein] + 2 Oxidized ferredoxin + 2 H2O (R03370, EC 1.14.19.2). Catalysed by acyl-[acyl-carrier protein] desaturase: E5F05_20385.

The pathway described above: Fatty acid metabolism - Deinococcus metallilatus
KEGG pathway dmb01212
Class: Pathway map

Modules complete in this genome:
- beta-Oxidation, acyl-CoA synthesis (M00086)
- Fatty acid biosynthesis, initiation (M00082)
- Fatty acid biosynthesis, elongation (M00083)
